IAI1 (PaulineGHG/aucomana): L-rhamnose degradation I
Organism: an organism or community that the file does not name
5 reactions and 4 genes.

reaction | equation | compartment | EC | gene rule | PMID
L-rhamnose mutarotase | α-L-rhamnopyranose -> β-L-rhamnopyranose | cytosol | - | ECIAI1_4106 | -
L-rhamnose isomerase | β-L-rhamnopyranose <-> keto-L-rhamnulose | cytosol | - | ECIAI1_4108 | -
RXN-15356 | keto-L-rhamnulose -> L-rhamnulofuranose | cytosol | - | - | -
rhamnulokinase | L-rhamnulofuranose + ATP -> L-rhamnulose 1-phosphate + H+ + ADP | cytosol | - | ECIAI1_4109 | -
rhamnulose-1-phosphate aldolase | L-rhamnulose 1-phosphate <-> (S)-lactaldehyde + glycerone phosphate | cytosol | - | ECIAI1_4107 | -